Gut microbiome atlas model msp_0838: Pyruvate metabolism
Organism: Candidatus Gastranaerophilales sp2 (metagenomic species pangenome msp_0838)
11 reactions.
The model file names no subsystems; reactions are grouped by the subsystem or pathway that their identifiers have in BiGG, VMH, KEGG or MetaCyc, so a group may be only a fragment of its pathway.

- PPi + AMP + Phosphoenolpyruvate -> ATP + Phosphate + Pyruvate + H+ in the cytosol. ATP:pyruvate,orthophosphate phosphotransferase (EC 2.7.9.1), no gene assigned.
- CoA + Pyruvate -> Acetyl-CoA + Formate in the cytosol. Acetyl-CoA:formate C-acetyltransferase (EC 2.3.1.54), no gene assigned.
- NAD + L-Malate <-> NADH + CO2 + Pyruvate in the cytosol. (S)-Malate:NADP+ oxidoreductase(oxaloacetate-decarboxylating) (EC 1.1.1.38, 1.1.1.39, 1.1.1.40, 4.1.1.3), no gene assigned.
- NADP + L-Malate <-> NADPH + CO2 + Pyruvate in the cytosol. (S)-Malate:NADP+ oxidoreductase(oxaloacetate-decarboxylating) (EC 1.1.1.38, 1.1.1.39, 1.1.1.40, 4.1.1.3), no gene assigned.
- NADH + Pyruvate + H+ -> NAD + D-Lactate in the cytosol. (R)-Lactate:NAD+ oxidoreductase (EC 1.1.1.28), no gene assigned.
- Oxaloacetate + H+ -> CO2 + Pyruvate in the cytosol. Oxaloacetate carboxy-lyase (EC 4.1.1.3), no gene assigned.
- CoA + Acetyl adenylate -> AMP + Acetyl-CoA in the cytosol. Acetyl adenylate:CoA ligase (AMP-forming) (EC 6.2.1.1), no gene assigned.
- PPi + Acetyl adenylate -> ATP + Acetate + H+ in the cytosol. Acetate:CoA ligase (AMP-forming) (EC 6.2.1.1), no gene assigned.
- H2O + (R)-S-Lactoylglutathione -> GSH + H+ + D-Lactate in the cytosol. S-(2-Hydroxyacyl)glutathione hydrolase (EC 3.1.2.6), no gene assigned.
- Phosphoenolpyruvate + NDP -> Pyruvate + NTP in the cytosol. NTP:pyruvate O2-phosphotransferase (EC 2.7.1.40), no gene assigned.
- (R)-S-Lactoylglutathione -> GSH + 2-Oxopropanal in the cytosol. (R)-S-Lactoylglutathione methylglyoxal-lyase (isomerizing) (EC 4.4.1.5), no gene assigned.